Alcanivorax-pacificus (paromita98/RECONSTRUCTION-OF-GENOME-SCALE-METABOLIC-MODEL): aerobic respiration II (cytochrome c) (yeast)
Organism: Isoalcanivorax pacificus
12 reactions and 15 genes.

1. ubiquinol---cytochrome-c reductase, EC 7.1.1.8, 1.10.2.2
   2 Cytochrome c3+ [extracellular space] + Ubiquinol-8 [extracellular space] -> 2 H+ [cytosol] + 2 Cytochrome c2+ [extracellular space] + Ubiquinone-8 [extracellular space]
   Genes: NZ_CP004387_1_1003166_1004425

2. Ferrocytochrome-c:oxygen oxidoreductase, EC 1.9.3.1
   4 H+ + O2 + 4 Cytochrome c2+ -> 2 H2O + 4 Cytochrome c3+  (cytosol)
   Genes: (NZ_CP004387_1_3044292_3045878 or NZ_CP004387_1_3335259_3333538 or NZ_CP004387_1_4096018_4098015 or NZ_CP004387_1_520899_519472) and NZ_CP004387_1_3046533_3047348

3. Ubiquinol:ferricytochrome-c oxidoreductase, EC 7.1.1.8, 1.10.2.2
   2 Cytochrome c3+ + QH2 -> 2 H+ + 2 Cytochrome c2+ + Q  (cytosol)
   Genes: NZ_CP004387_1_1003166_1004425

4. cytochrome-c reductase (menaquinol 7: 3 protons), EC 7.1.1.8, 1.10.2.2
   H+ [cytosol] + 2 Cytochrome c3+ [cytosol] + mql7 [cytosol] <-> 2 Cytochrome c2+ [cytosol] + 3 H+ [extracellular space] + Menaquinone 7 [cytosol]
   Genes: NZ_CP004387_1_1003166_1004425

5. NADH:ubiquinone oxidoreductase, EC 7.1.1.2, 1.6.5.3
   H+ + NADH + Q -> NAD + QH2  (cytosol)
   Genes: (NZ_CP004387_1_2237000_2235786 and NZ_CP004387_1_2237654_2237043 and NZ_CP004387_1_2238341_2237721 and NZ_CP004387_1_2239140_2238376 and NZ_CP004387_1_2240390_2239161 and NZ_CP004387_1_2241739_2240396) or NZ_CP004387_1_2672573_2674123

6. cytochrome-c reductase (ubiquinol8: 4 protons translocated), EC 7.1.1.8, 1.10.2.2
   2 Cytochrome c3+ [cytosol] + Ubiquinol-8 [cytosol] -> 2 Cytochrome c2+ [cytosol] + 2 H+ [extracellular space] + Ubiquinone-8 [cytosol]
   Genes: NZ_CP004387_1_1003166_1004425

7. fumarate reductase, EC 1.3.5.1
   Fumarate + Menaquinol 8 -> Succinate + Menaquinone 8  (cytosol)
   Genes: NZ_CP004387_1_1780771_1782543 or NZ_CP004387_1_1782562_1783269

8. fumarate reductase complex (i.e. FRD, involved in anaerobic respiration, repressed in aerobic respiration), EC 1.3.5.1
   Succinate + Ubiquinone-8 -> Fumarate + Ubiquinol-8  (cytosol)
   Genes: NZ_CP004387_1_1780771_1782543 or NZ_CP004387_1_1782562_1783269

9. fumarate reductase, EC 1.3.5.1
   Fumarate + 2-Demethylmenaquinol 8 -> Succinate + 2-Demethylmenaquinone 8  (cytosol)
   Genes: NZ_CP004387_1_1780771_1782543 or NZ_CP004387_1_1782562_1783269

10. Succinic dehydrogenase, EC 1.3.5.1
   Succinate + Ubiquinone-6 -> Fumarate + Ubiquinol-6  (cytosol)
   Genes: NZ_CP004387_1_1780771_1782543 or NZ_CP004387_1_1782562_1783269

11. succinate dehydrogenase (menaquinol 7:0 proton), EC 1.3.5.1
   Fumarate [cytosol] + mql7 [extracellular space] <-> Succinate [cytosol] + Menaquinone 7 [extracellular space]
   Genes: NZ_CP004387_1_1780771_1782543 or NZ_CP004387_1_1782562_1783269

12. succinate dehydrogenase (methylmenaquinol 7: 0proton), EC 1.3.5.1
   Fumarate [cytosol] + methymenaquinol 7 [extracellular space] -> Succinate [cytosol] + methylmenaquinone 7 [extracellular space]
   Genes: NZ_CP004387_1_1780771_1782543 or NZ_CP004387_1_1782562_1783269